One subsystem of iDT1294Photo (wasd-2025/PNSB), a genome-scale metabolic model of an organism or community that the file does not name: 13 reactions and 15 genes.
The model file names no subsystems; reactions are grouped by the subsystem or pathway that their identifiers have in BiGG, VMH, KEGG or MetaCyc, so a group may be only a fragment of its pathway.

1. Sedoheptulose-bisphosphatase, EC 3.1.3.11, 3.1.3.37
   Sedoheptulose 1,7-bisphosphate + H2O => Phosphate + Sedoheptulose 7-phosphate  (unknown)
   Genes: RPE_RS14755

2. Transketolase, EC 2.2.1.1
   D-Xylulose 5-phosphate + Alpha-D-Ribose 5-phosphate <=> Sedoheptulose 7-phosphate + Glyceraldehyde 3-phosphate  (unknown)
   Genes: RPE_RS07625 or RPE_RS07630 or RPE_RS13460 or RPE_RS21175 or RPE_RS23625

3. Transketolase, EC 2.2.1.1
   D-Xylulose 5-phosphate + D-Erythrose 4-phosphate <=> D-Fructose 6-phosphate + Glyceraldehyde 3-phosphate  (unknown)
   Genes: RPE_RS07625 or RPE_RS07630 or RPE_RS13460 or RPE_RS21175 or RPE_RS23625

4. Transaldolase, EC 2.2.1.2
   Sedoheptulose 7-phosphate + Glyceraldehyde 3-phosphate <=> D-Fructose 6-phosphate + D-Erythrose 4-phosphate  (unknown)
   Genes: RPE_RS18560 or RPE_RS07580

5. Sedoheptulose 1,7-bisphosphate D-glyceraldehyde-3-phosphate-lyase, EC 4.1.2, 4.1.2.13
   Sedoheptulose 1,7-bisphosphate <=> Dihydroxyacetone phosphate + D-Erythrose 4-phosphate  (unknown)
   Genes: RPE_RS23590

6. Glucose 6-phosphate dehydrogenase, EC 1.1.1.363, 1.1.1.49
   D-Glucose 6-phosphate + Nicotinamide adenine dinucleotide phosphate => H+ + Nicotinamide adenine dinucleotide phosphate - reduced + 6-phospho-D-glucono-1,5-lactone  (unknown)
   Genes: RPE_RS18570

7. 6-phosphogluconolactonase, EC 3.1.1.31
   H2O + 6-phospho-D-glucono-1,5-lactone => 6-Phospho-D-gluconate + H+  (unknown)
   Genes: RPE_RS18575

8. Phosphogluconate dehydrogenase, EC 1.1.1.351, 1.1.1.44
   6-Phospho-D-gluconate + Nicotinamide adenine dinucleotide phosphate => D-Ribulose 5-phosphate + CO2 + Nicotinamide adenine dinucleotide phosphate - reduced  (unknown)
   Genes: RPE_RS18565

9. Ribulose 5-phosphate 3-epimerase, EC 5.1.3.1
   D-Ribulose 5-phosphate <=> D-Xylulose 5-phosphate  (unknown)
   Genes: RPE_RS08275

10. Ribose-5-phosphate isomerase, EC 5.3.1.6
   Alpha-D-Ribose 5-phosphate <=> D-Ribulose 5-phosphate  (unknown)
   Genes: RPE_RS09975

11. 6-phosphogluconate dehydratase, EC 4.2.1.12
   6-Phospho-D-gluconate => H2O + 2-Dehydro-3-deoxy-D-gluconate 6-phosphate  (unknown)
   Genes: RPE_RS18465

12. Glucose 6 phosphate isomerase, EC 5.1.3.15, 5.3.1.9
   D-Glucose 6-phosphate <=> Beta D glucose 6 phosphate  (unknown)
   Genes: RPE_RS18560

13. Beta-D-Glucose-6-phosphate NADP+ 1-oxoreductase, EC 1.1.1.363, 1.1.1.49
   Nicotinamide adenine dinucleotide phosphate + Beta D glucose 6 phosphate => H+ + Nicotinamide adenine dinucleotide phosphate - reduced + 6-phospho-D-glucono-1,5-lactone  (unknown)
   Genes: RPE_RS18570

Genes: RPE_RS18565, RPE_RS14755, RPE_RS07625, RPE_RS07630, RPE_RS13460, RPE_RS21175, RPE_RS23625, RPE_RS18570, RPE_RS08275, RPE_RS18575, RPE_RS23590, RPE_RS09975, RPE_RS18465, RPE_RS18560, RPE_RS07580

Subsystem: Pentose phosphate pathway